"Valine, leucine and isoleucine degradation" in Saccharomyces cerevisiae S288C
Subsystem of The Consensus Genome-Scale Metabolic Model of Yeast (hongzhonglu/Unified_Yeast_GEMs_Database), a genome-scale metabolic model of Saccharomyces cerevisiae S288C. It holds 8 reactions and 13 genes.

1. 2-Methyl-3-oxopropanoate:D+ oxidoreductase (CoA-propanoylating), EC 1.2.1.27
   CoA + NAD + 2-methyl-3-oxopropanoate <-> CO2 + NADH + propionyl-CoA  (cytoplasm)
   Genes: Xylona_heveae@Seq_5446 or yHMPu5000035047_Barnettozyma_pratensis@Seq_1112 or yHMPu5000034950_Citeromyces_hawaiiensis@Seq_2514 or Spathaspora_hagerdaliae@Seq_632 or yHMPu5000034950_Citeromyces_hawaiiensis@Seq_2619 or yHMPu5000035671_Phaffomyces_antillensis@Seq_3997 or yHMPu5000034952_Citeromyces_siamensis@Seq_6425 or yHMPu5000035261_Candida_ponderosae@Seq_317 or Ascoidea_asiatica@Seq_6517
   KEGG R00922; MetaNetX MNXR101662

2. (S)-Methylmalonate semialdehyde:oxygen oxidoreductase, EC 1.2.3.1
   H2O + oxygen + (S)-Methylmalonate semialdehyde -> H+ + hydrogen peroxide + Methylmalonate  (cytoplasm)
   Genes: yHMPu5000034918_Nakazawaea_holstii@Seq_5765
   KEGG R03871; MetaNetX MNXR108490

3. R07599, EC 1.2.4.4
   3-methyl-2-oxobutanoate + H+ + TDP <-> CO2 + 2-methyl-1-hydroxypropylthiamine diphosphate  (cytoplasm)
   Genes: yHMPu5000034673_Blastobotrys_nivea@Seq_2468 or Botrytis_cinerea@Seq_4447 or Arthrobotrys_oligospora@Seq_4636
   KEGG R07599; MetaNetX MNXR101693

4. R07600, EC 1.2.4.4
   Enzyme N6-(lipoyl)lysine + 2-methyl-1-hydroxypropylthiamine diphosphate <-> TDP + [Dihydrolipoyllysine-residue (2-methylpropanoyl)transferase] S-(2-methylpropanoyl)dihydrolipoyllysine  (cytoplasm)
   Genes: yHMPu5000034673_Blastobotrys_nivea@Seq_2468 or Botrytis_cinerea@Seq_4447 or Arthrobotrys_oligospora@Seq_4636
   KEGG R07600; MetaNetX MNXR111208

5. R07601, EC 1.2.4.4
   4-methyl-2-oxopentanoate + H+ + TDP -> CO2 + 3-Methyl-1-hydroxybutyl-ThPP  (cytoplasm)
   Genes: yHMPu5000034673_Blastobotrys_nivea@Seq_2468 or Botrytis_cinerea@Seq_4447 or Arthrobotrys_oligospora@Seq_4636
   KEGG R07601; MetaNetX MNXR101698

6. R07602, EC 1.2.4.4
   Enzyme N6-(lipoyl)lysine + 3-Methyl-1-hydroxybutyl-ThPP <-> TDP + [Dihydrolipoyllysine-residue (2-methylpropanoyl)transferase] S-(3-methylbutanoyl)dihydrolipoyllysine  (cytoplasm)
   Genes: yHMPu5000034673_Blastobotrys_nivea@Seq_2468 or Botrytis_cinerea@Seq_4447 or Arthrobotrys_oligospora@Seq_4636
   KEGG R07602; MetaNetX MNXR111209

7. R07603, EC 1.2.4.4
   (S)-3-methyl-2-oxopentanoate + H+ + TDP <-> CO2 + 2-Methyl-1-hydroxybutyl-ThPP  (cytoplasm)
   Genes: yHMPu5000034673_Blastobotrys_nivea@Seq_2468 or Botrytis_cinerea@Seq_4447 or Arthrobotrys_oligospora@Seq_4636
   KEGG R07603; MetaNetX MNXR101697

8. R07604, EC 1.2.4.4
   Enzyme N6-(lipoyl)lysine + 2-Methyl-1-hydroxybutyl-ThPP <-> TDP + [Dihydrolipoyllysine-residue (2-methylpropanoyl)transferase] S-(2-methylbutanoyl)dihydrolipoyllysine  (cytoplasm)
   Genes: yHMPu5000034673_Blastobotrys_nivea@Seq_2468 or Botrytis_cinerea@Seq_4447 or Arthrobotrys_oligospora@Seq_4636
   KEGG R07604; MetaNetX MNXR111210